Gut microbiome atlas model msp_0469c: Chloroalkane and chloroalkene degradation
Organism: Bifidobacterium scardovii (metagenomic species pangenome msp_0469c)
6 reactions.
The model file names no subsystems; reactions are grouped by the subsystem or pathway that their identifiers have in BiGG, VMH, KEGG or MetaCyc, so a group may be only a fragment of its pathway.

1. Formaldehyde:NAD+ oxidoreductase (rxn00429), EC 1.2.1.46
   H2O + NAD + Formaldehyde => NADH + Formate + 2 H+  (cytosol)

2. Chloroacetaldehyde:NAD+ oxidoreductase (rxn03598), EC 1.2.1.3
   H2O + NAD + 2-Chloroethanal => NADH + 2 H+ + Chloroacetic acid  (cytosol)

3. trans-3-Chloro-2-propene-1-ol:NAD+ oxidoreductase (rxn14054), EC 1.1.1.1
   NAD + trans-3-Chloro-2-propene-1-ol <=> NADH + H+ + 3-Chloroallyl aldehyde  (cytosol)

4. rxn03552, EC 1.2.1.3
   H2O + 3-Chloroallyl aldehyde => 3 H+ + trans-3-Chloroacrylic acid  (cytosol)

5. cis-3-Chloro-2-propene-1-ol:NAD+ oxidoreductase (rxn14089), EC 1.1.1.1
   NAD + cis-3-Chloro-2-propene-1-ol <=> NADH + H+ + cis-3-Chloroallyl aldehyde  (cytosol)

6. rxn06890, EC 1.2.1.3
   H2O + cis-3-Chloroallyl aldehyde => 3 H+ + cis-3-Chloroacrylic acid  (cytosol)